# Metabolic pathways - Pasteurella canis (part 1 of 6)
KEGG pathway pcai01100
Organism: Pasteurella canis (Prokaryotes > Bacteria > other Gammaproteobacteria > Pasteurella)
Projected from a reference pathway through KEGG orthologs, so not all of it need apply to this organism.
Class: Pathway map

## Fatty acid biosynthesis, elongation (module M00083, complete in this genome)
1. Acetyl-[acyl-carrier protein] + Malonyl-[acyl-carrier protein] <=> Acetoacetyl-[acp]. Acetyl-[acyl-carrier protein] + Malonyl-[acyl-carrier protein] <=> Acetoacetyl-[acp] + CO2 + Acyl-carrier protein (R04355, EC 2.3.1.41). Catalysed by 3-oxoacyl-[acyl-carrier-protein] synthase I: fabB (K7G93_001011).
2. Acetoacetyl-[acp] <=> (3R)-3-Hydroxybutanoyl-[acyl-carrier protein]. (3R)-3-Hydroxybutanoyl-[acyl-carrier protein] + NADP+ <=> Acetoacetyl-[acp] + NADPH + H+ (R04533, EC 1.1.1.100). Catalysed by 3-oxoacyl-[acyl-carrier protein] reductase: fabG (K7G93_001355).
3. (3R)-3-Hydroxybutanoyl-[acyl-carrier protein] <=> But-2-enoyl-[acyl-carrier protein]. (3R)-3-Hydroxybutanoyl-[acyl-carrier protein] <=> But-2-enoyl-[acyl-carrier protein] + H2O (R04428, EC 4.2.1.59). Catalysed by 3-hydroxyacyl-[acyl-carrier protein] dehydratase / trans-2-decenoyl-[acyl-carrier protein] isomerase: fabA (K7G93_000504); 3-hydroxyacyl-[acyl-carrier-protein] dehydratase: fabZ (K7G93_001284).
4. But-2-enoyl-[acyl-carrier protein] <=> Butyryl-[acp]. Butyryl-[acp] + NAD+ <=> But-2-enoyl-[acyl-carrier protein] + NADH + H+ (R04429, EC 1.3.1.9). Catalysed by enoyl-[acyl-carrier protein] reductase I: fabI (K7G93_001114). Alternatively: Butyryl-[acp] + NADP+ <=> But-2-enoyl-[acyl-carrier protein] + NADPH + H+ (R04430, EC 1.3.1.10). Catalysed by enoyl-[acyl-carrier protein] reductase I: fabI.
5. Butyryl-[acp] + Malonyl-[acyl-carrier protein] <=> 3-Oxohexanoyl-[acp]. Butyryl-[acp] + Malonyl-[acyl-carrier protein] <=> 3-Oxohexanoyl-[acp] + CO2 + Acyl-carrier protein (R04952, EC 2.3.1.41). Catalysed by 3-oxoacyl-[acyl-carrier-protein] synthase I: fabB.
6. 3-Oxohexanoyl-[acp] <=> (3R)-3-Hydroxyhexanoyl-[acyl-carrier protein]. (3R)-3-Hydroxyhexanoyl-[acyl-carrier protein] + NADP+ <=> 3-Oxohexanoyl-[acp] + NADPH + H+ (R04953, EC 1.1.1.100). Catalysed by 3-oxoacyl-[acyl-carrier protein] reductase: fabG.
7. (3R)-3-Hydroxyhexanoyl-[acyl-carrier protein] <=> trans-Hex-2-enoyl-[acp]. (3R)-3-Hydroxyhexanoyl-[acyl-carrier protein] <=> trans-Hex-2-enoyl-[acp] + H2O (R04954, EC 4.2.1.59). Catalysed by 3-hydroxyacyl-[acyl-carrier protein] dehydratase / trans-2-decenoyl-[acyl-carrier protein] isomerase: fabA; 3-hydroxyacyl-[acyl-carrier-protein] dehydratase: fabZ.
8. trans-Hex-2-enoyl-[acp] <=> Hexanoyl-[acp]. Hexanoyl-[acp] + NAD+ <=> trans-Hex-2-enoyl-[acp] + NADH + H+ (R04955, EC 1.3.1.9). Catalysed by enoyl-[acyl-carrier protein] reductase I: fabI. Alternatively: Hexanoyl-[acp] + NADP+ <=> trans-Hex-2-enoyl-[acp] + NADPH + H+ (R04956, EC 1.3.1.10). Catalysed by enoyl-[acyl-carrier protein] reductase I: fabI.
9. Hexanoyl-[acp] + Malonyl-[acyl-carrier protein] <=> 3-Oxooctanoyl-[acp]. Hexanoyl-[acp] + Malonyl-[acyl-carrier protein] <=> 3-Oxooctanoyl-[acp] + CO2 + Acyl-carrier protein (R04957, EC 2.3.1.41). Catalysed by 3-oxoacyl-[acyl-carrier-protein] synthase I: fabB.
10. 3-Oxooctanoyl-[acp] <=> (3R)-3-Hydroxyoctanoyl-[acyl-carrier protein]. (3R)-3-Hydroxyoctanoyl-[acyl-carrier protein] + NADP+ <=> 3-Oxooctanoyl-[acp] + NADPH + H+ (R04536, EC 1.1.1.100). Catalysed by 3-oxoacyl-[acyl-carrier protein] reductase: fabG.
11. (3R)-3-Hydroxyoctanoyl-[acyl-carrier protein] <=> trans-Oct-2-enoyl-[acp]. (3R)-3-Hydroxyoctanoyl-[acyl-carrier protein] <=> trans-Oct-2-enoyl-[acp] + H2O (R04537, EC 4.2.1.59). Catalysed by 3-hydroxyacyl-[acyl-carrier protein] dehydratase / trans-2-decenoyl-[acyl-carrier protein] isomerase: fabA; 3-hydroxyacyl-[acyl-carrier-protein] dehydratase: fabZ.
12. trans-Oct-2-enoyl-[acp] <=> Octanoyl-[acp]. Octanoyl-[acp] + NAD+ <=> trans-Oct-2-enoyl-[acp] + NADH + H+ (R04958, EC 1.3.1.9). Catalysed by enoyl-[acyl-carrier protein] reductase I: fabI. Alternatively: Octanoyl-[acp] + NADP+ <=> trans-Oct-2-enoyl-[acp] + NADPH + H+ (R04959, EC 1.3.1.10). Catalysed by enoyl-[acyl-carrier protein] reductase I: fabI.
13. Octanoyl-[acp] + Malonyl-[acyl-carrier protein] <=> 3-Oxodecanoyl-[acp]. Octanoyl-[acp] + Malonyl-[acyl-carrier protein] <=> 3-Oxodecanoyl-[acp] + CO2 + Acyl-carrier protein (R04960, EC 2.3.1.41). Catalysed by 3-oxoacyl-[acyl-carrier-protein] synthase I: fabB.
14. 3-Oxodecanoyl-[acp] <=> (3R)-3-Hydroxydecanoyl-[acyl-carrier protein]. (3R)-3-Hydroxydecanoyl-[acyl-carrier protein] + NADP+ <=> 3-Oxodecanoyl-[acp] + NADPH (R04534, EC 1.1.1.100). Catalysed by 3-oxoacyl-[acyl-carrier protein] reductase: fabG.
15. (3R)-3-Hydroxydecanoyl-[acyl-carrier protein] <=> trans-Dec-2-enoyl-[acp]. (3R)-3-Hydroxydecanoyl-[acyl-carrier protein] <=> trans-Dec-2-enoyl-[acp] + H2O (R04535, EC 4.2.1.59). Catalysed by 3-hydroxyacyl-[acyl-carrier protein] dehydratase / trans-2-decenoyl-[acyl-carrier protein] isomerase: fabA; 3-hydroxyacyl-[acyl-carrier-protein] dehydratase: fabZ.
16. trans-Dec-2-enoyl-[acp] <=> Decanoyl-[acp]. Decanoyl-[acp] + NAD+ <=> trans-Dec-2-enoyl-[acp] + NADH + H+ (R04961, EC 1.3.1.9). Catalysed by enoyl-[acyl-carrier protein] reductase I: fabI. Alternatively: Decanoyl-[acp] + NADP+ <=> trans-Dec-2-enoyl-[acp] + NADPH + H+ (R04962, EC 1.3.1.10). Catalysed by enoyl-[acyl-carrier protein] reductase I: fabI.
17. Decanoyl-[acp] + Malonyl-[acyl-carrier protein] <=> 3-Oxododecanoyl-[acp]. Decanoyl-[acp] + Malonyl-[acyl-carrier protein] <=> 3-Oxododecanoyl-[acp] + CO2 + Acyl-carrier protein (R04963, EC 2.3.1.41). Catalysed by 3-oxoacyl-[acyl-carrier-protein] synthase I: fabB.
18. 3-Oxododecanoyl-[acp] <=> (3R)-3-Hydroxydodecanoyl-[acyl-carrier protein]. (3R)-3-Hydroxydodecanoyl-[acyl-carrier protein] + NADP+ <=> 3-Oxododecanoyl-[acp] + NADPH + H+ (R04964, EC 1.1.1.100). Catalysed by 3-oxoacyl-[acyl-carrier protein] reductase: fabG.
19. (3R)-3-Hydroxydodecanoyl-[acyl-carrier protein] <=> trans-Dodec-2-enoyl-[acp]. (3R)-3-Hydroxydodecanoyl-[acyl-carrier protein] <=> trans-Dodec-2-enoyl-[acp] + H2O (R04965, EC 4.2.1.59). Catalysed by 3-hydroxyacyl-[acyl-carrier protein] dehydratase / trans-2-decenoyl-[acyl-carrier protein] isomerase: fabA; 3-hydroxyacyl-[acyl-carrier-protein] dehydratase: fabZ.
20. trans-Dodec-2-enoyl-[acp] <=> Dodecanoyl-[acyl-carrier protein]. Dodecanoyl-[acyl-carrier protein] + NAD+ <=> trans-Dodec-2-enoyl-[acp] + NADH + H+ (R04724, EC 1.3.1.9). Catalysed by enoyl-[acyl-carrier protein] reductase I: fabI. Alternatively: Dodecanoyl-[acyl-carrier protein] + NADP+ <=> trans-Dodec-2-enoyl-[acp] + NADPH + H+ (R04725, EC 1.3.1.10). Catalysed by enoyl-[acyl-carrier protein] reductase I: fabI.
21. Dodecanoyl-[acyl-carrier protein] + Malonyl-[acyl-carrier protein] <=> 3-Oxotetradecanoyl-[acp]. Dodecanoyl-[acyl-carrier protein] + Malonyl-[acyl-carrier protein] <=> 3-Oxotetradecanoyl-[acp] + CO2 + Acyl-carrier protein (R04726, EC 2.3.1.41). Catalysed by 3-oxoacyl-[acyl-carrier-protein] synthase I: fabB.
22. 3-Oxotetradecanoyl-[acp] <=> (3R)-3-Hydroxytetradecanoyl-[acyl-carrier protein]. (3R)-3-Hydroxytetradecanoyl-[acyl-carrier protein] + NADP+ <=> 3-Oxotetradecanoyl-[acp] + NADPH + H+ (R04566, EC 1.1.1.100). Catalysed by 3-oxoacyl-[acyl-carrier protein] reductase: fabG.
23. (3R)-3-Hydroxytetradecanoyl-[acyl-carrier protein] <=> trans-Tetradec-2-enoyl-[acp]. (3R)-3-Hydroxytetradecanoyl-[acyl-carrier protein] <=> trans-Tetradec-2-enoyl-[acp] + H2O (R04568, EC 4.2.1.59). Catalysed by 3-hydroxyacyl-[acyl-carrier protein] dehydratase / trans-2-decenoyl-[acyl-carrier protein] isomerase: fabA; 3-hydroxyacyl-[acyl-carrier-protein] dehydratase: fabZ.
24. trans-Tetradec-2-enoyl-[acp] <=> Tetradecanoyl-[acp]. Tetradecanoyl-[acp] + NAD+ <=> trans-Tetradec-2-enoyl-[acp] + NADH + H+ (R04966, EC 1.3.1.9). Catalysed by enoyl-[acyl-carrier protein] reductase I: fabI. Alternatively: Tetradecanoyl-[acp] + NADP+ <=> trans-Tetradec-2-enoyl-[acp] + NADPH + H+ (R04967, EC 1.3.1.10). Catalysed by enoyl-[acyl-carrier protein] reductase I: fabI.
25. Tetradecanoyl-[acp] + Malonyl-[acyl-carrier protein] <=> 3-Oxohexadecanoyl-[acp]. Tetradecanoyl-[acp] + Malonyl-[acyl-carrier protein] <=> 3-Oxohexadecanoyl-[acp] + CO2 + Acyl-carrier protein (R04968, EC 2.3.1.41). Catalysed by 3-oxoacyl-[acyl-carrier-protein] synthase I: fabB.
26. 3-Oxohexadecanoyl-[acp] <=> (3R)-3-Hydroxypalmitoyl-[acyl-carrier protein]. (3R)-3-Hydroxypalmitoyl-[acyl-carrier protein] + NADP+ <=> 3-Oxohexadecanoyl-[acp] + NADPH + H+ (R04543, EC 1.1.1.100). Catalysed by 3-oxoacyl-[acyl-carrier protein] reductase: fabG.
27. (3R)-3-Hydroxypalmitoyl-[acyl-carrier protein] <=> trans-Hexadec-2-enoyl-[acp]. (3R)-3-Hydroxypalmitoyl-[acyl-carrier protein] <=> trans-Hexadec-2-enoyl-[acp] + H2O (R04544, EC 4.2.1.59). Catalysed by 3-hydroxyacyl-[acyl-carrier protein] dehydratase / trans-2-decenoyl-[acyl-carrier protein] isomerase: fabA; 3-hydroxyacyl-[acyl-carrier-protein] dehydratase: fabZ.
28. trans-Hexadec-2-enoyl-[acp] <=> Hexadecanoyl-[acp]. Hexadecanoyl-[acp] + NAD+ <=> trans-Hexadec-2-enoyl-[acp] + NADH + H+ (R04969, EC 1.3.1.9). Catalysed by enoyl-[acyl-carrier protein] reductase I: fabI. Alternatively: Hexadecanoyl-[acp] + NADP+ <=> trans-Hexadec-2-enoyl-[acp] + NADPH + H+ (R04970, EC 1.3.1.10). Catalysed by enoyl-[acyl-carrier protein] reductase I: fabI.

## Tetrahydrofolate biosynthesis, GTP => THF (module M00126, complete in this genome)
1. GTP <=> Formamidopyrimidine nucleoside triphosphate. GTP + H2O <=> Formamidopyrimidine nucleoside triphosphate (R00428, EC 3.5.4.16). Catalysed by GTP cyclohydrolase IA: folE (K7G93_000799).
2. Formamidopyrimidine nucleoside triphosphate <=> 2,5-Diaminopyrimidine nucleoside triphosphate. Formamidopyrimidine nucleoside triphosphate + H2O <=> 2,5-Diaminopyrimidine nucleoside triphosphate + Formate (R05046, EC 3.5.4.16). Catalysed by GTP cyclohydrolase IA: folE.
3. 2,5-Diaminopyrimidine nucleoside triphosphate <=> 2,5-Diamino-6-(5'-triphosphoryl-3',4'-trihydroxy-2'-oxopentyl)-amino-4-oxopyrimidine (R05048, EC 3.5.4.16). Catalysed by GTP cyclohydrolase IA: folE.
4. 2,5-Diamino-6-(5'-triphosphoryl-3',4'-trihydroxy-2'-oxopentyl)-amino-4-oxopyrimidine <=> 7,8-Dihydroneopterin 3'-triphosphate. 7,8-Dihydroneopterin 3'-triphosphate + H2O <=> 2,5-Diamino-6-(5'-triphosphoryl-3',4'-trihydroxy-2'-oxopentyl)-amino-4-oxopyrimidine (R04639, EC 3.5.4.16). Catalysed by GTP cyclohydrolase IA: folE.
5. 7,8-Dihydroneopterin 3'-triphosphate <=> Dihydroneopterin phosphate. 7,8-Dihydroneopterin 3'-triphosphate + H2O <=> Dihydroneopterin phosphate + Diphosphate (R04638, EC 3.6.1.67). Catalysed by dihydroneopterin triphosphate diphosphatase: nudB (K7G93_000203).
6. Dihydroneopterin phosphate <=> 7,8-Dihydroneopterin. Reaction R04621. No gene is listed for this step.
7. 7,8-Dihydroneopterin <=> 6-(Hydroxymethyl)-7,8-dihydropterin. 7,8-Dihydroneopterin <=> Glycolaldehyde + 6-(Hydroxymethyl)-7,8-dihydropterin (R03504, EC 4.1.2.25). Catalysed by 7,8-dihydroneopterin aldolase/epimerase/oxygenase: folB (K7G93_001393).
8. 6-(Hydroxymethyl)-7,8-dihydropterin <=> 6-Hydroxymethyl-7,8-dihydropterin diphosphate. ATP + 6-(Hydroxymethyl)-7,8-dihydropterin <=> AMP + 6-Hydroxymethyl-7,8-dihydropterin diphosphate (R03503, EC 2.7.6.3). Catalysed by 2-amino-4-hydroxy-6-hydroxymethyldihydropteridine diphosphokinase: folK (K7G93_000928).
9. From the product of step 7: 6-(Hydroxymethyl)-7,8-dihydropterin <=> Dihydropteroate. 6-(Hydroxymethyl)-7,8-dihydropterin + 4-Aminobenzoate <=> Dihydropteroate + H2O (R03066, EC 2.5.1.15). Catalysed by dihydropteroate synthase: folP (K7G93_000449).
10. From the product of step 8: 6-Hydroxymethyl-7,8-dihydropterin diphosphate <=> Dihydropteroate. 6-Hydroxymethyl-7,8-dihydropterin diphosphate + 4-Aminobenzoate <=> Diphosphate + Dihydropteroate (R03067, EC 2.5.1.15). Catalysed by dihydropteroate synthase: folP.
11. Dihydropteroate <=> Dihydrofolate. ATP + Dihydropteroate + L-Glutamate <=> ADP + Orthophosphate + Dihydrofolate (R02237, EC 6.3.2.12, 6.3.2.17). Catalysed by dihydrofolate synthase / folylpolyglutamate synthase: folC (K7G93_000750).
12. Dihydrofolate <=> Tetrahydrofolate. Tetrahydrofolate + NAD+ <=> Dihydrofolate + NADH + H+ (R00936, EC 1.5.1.3). Catalysed by dihydrofolate reductase: folA (K7G93_001372). Alternatively: Tetrahydrofolate + NADP+ <=> Dihydrofolate + NADPH + H+ (R00939, EC 1.5.1.3). Catalysed by dihydrofolate reductase: folA.

## De novo purine biosynthesis, PRPP + glutamine => IMP (module M00048, complete in this genome)
1. 5-Phospho-alpha-D-ribose 1-diphosphate + L-Glutamine <=> 5-Phosphoribosylamine. 5-Phosphoribosylamine + Diphosphate + L-Glutamate <=> L-Glutamine + 5-Phospho-alpha-D-ribose 1-diphosphate + H2O (R01072, EC 2.4.2.14). Catalysed by amidophosphoribosyltransferase: purF (K7G93_000804).
2. 5-Phosphoribosylamine <=> 5'-Phosphoribosylglycinamide. ATP + 5-Phosphoribosylamine + Glycine <=> ADP + Orthophosphate + 5'-Phosphoribosylglycinamide (R04144, EC 6.3.4.13). Catalysed by phosphoribosylamine---glycine ligase: purD (K7G93_000267).
3. 5'-Phosphoribosylglycinamide <=> 5'-Phosphoribosyl-N-formylglycinamide. 10-Formyltetrahydrofolate + 5'-Phosphoribosylglycinamide <=> Tetrahydrofolate + 5'-Phosphoribosyl-N-formylglycinamide (R04325, EC 2.1.2.2). Catalysed by phosphoribosylglycinamide formyltransferase 1: purN (K7G93_001229). Alternatively: Formate + ATP + 5'-Phosphoribosylglycinamide <=> ADP + Orthophosphate + 5'-Phosphoribosyl-N-formylglycinamide (R06974, EC 6.3.1.21). Catalysed by phosphoribosylglycinamide formyltransferase 2: purT (K7G93_000095).
4. 5'-Phosphoribosyl-N-formylglycinamide <=> 2-(Formamido)-N1-(5'-phosphoribosyl)acetamidine. ATP + 5'-Phosphoribosyl-N-formylglycinamide + L-Glutamine + H2O <=> ADP + Orthophosphate + 2-(Formamido)-N1-(5'-phosphoribosyl)acetamidine + L-Glutamate (R04463, EC 6.3.5.3). Catalysed by phosphoribosylformylglycinamidine synthase: purL (K7G93_000066).
5. 2-(Formamido)-N1-(5'-phosphoribosyl)acetamidine <=> Aminoimidazole ribotide. ATP + 2-(Formamido)-N1-(5'-phosphoribosyl)acetamidine <=> ADP + Orthophosphate + Aminoimidazole ribotide (R04208, EC 6.3.3.1). Catalysed by phosphoribosylformylglycinamidine cyclo-ligase: purM (K7G93_001228).
6. Aminoimidazole ribotide <=> 5-Carboxyamino-1-(5-phospho-D-ribosyl)imidazole. ATP + Aminoimidazole ribotide + HCO3- <=> ADP + Orthophosphate + 5-Carboxyamino-1-(5-phospho-D-ribosyl)imidazole (R07404, EC 6.3.4.18). Catalysed by 5-(carboxyamino)imidazole ribonucleotide synthase: purK (K7G93_000737).
7. 5-Carboxyamino-1-(5-phospho-D-ribosyl)imidazole <=> 1-(5-Phospho-D-ribosyl)-5-amino-4-imidazolecarboxylate (R07405, EC 5.4.99.18). Catalysed by 5-(carboxyamino)imidazole ribonucleotide mutase: purE (K7G93_000736).
8. 1-(5-Phospho-D-ribosyl)-5-amino-4-imidazolecarboxylate <=> 1-(5'-Phosphoribosyl)-5-amino-4-(N-succinocarboxamide)-imidazole. ATP + 1-(5-Phospho-D-ribosyl)-5-amino-4-imidazolecarboxylate + L-Aspartate <=> ADP + Orthophosphate + 1-(5'-Phosphoribosyl)-5-amino-4-(N-succinocarboxamide)-imidazole (R04591, EC 6.3.2.6). Catalysed by phosphoribosylaminoimidazole-succinocarboxamide synthase: K7G93_000975.
9. 1-(5'-Phosphoribosyl)-5-amino-4-(N-succinocarboxamide)-imidazole <=> 1-(5'-Phosphoribosyl)-5-amino-4-imidazolecarboxamide. 1-(5'-Phosphoribosyl)-5-amino-4-(N-succinocarboxamide)-imidazole <=> Fumarate + 1-(5'-Phosphoribosyl)-5-amino-4-imidazolecarboxamide (R04559, EC 4.3.2.2). Catalysed by adenylosuccinate lyase: purB (K7G93_001441).
10. 1-(5'-Phosphoribosyl)-5-amino-4-imidazolecarboxamide <=> 1-(5'-Phosphoribosyl)-5-formamido-4-imidazolecarboxamide. 10-Formyltetrahydrofolate + 1-(5'-Phosphoribosyl)-5-amino-4-imidazolecarboxamide <=> Tetrahydrofolate + 1-(5'-Phosphoribosyl)-5-formamido-4-imidazolecarboxamide (R04560, EC 2.1.2.3). Catalysed by phosphoribosylaminoimidazolecarboxamide formyltransferase / IMP cyclohydrolase: purH (K7G93_000266).
11. 1-(5'-Phosphoribosyl)-5-formamido-4-imidazolecarboxamide <=> IMP. IMP + H2O <=> 1-(5'-Phosphoribosyl)-5-formamido-4-imidazolecarboxamide (R01127, EC 3.5.4.10). Catalysed by phosphoribosylaminoimidazolecarboxamide formyltransferase / IMP cyclohydrolase: purH.

## Pentose phosphate pathway (Pentose phosphate cycle) (module M00004, complete in this genome)
1. beta-D-Glucose 6-phosphate <=> D-Glucono-1,5-lactone 6-phosphate. beta-D-Glucose 6-phosphate + NADP+ <=> D-Glucono-1,5-lactone 6-phosphate + NADPH + H+ (R02736, EC 1.1.1.363, 1.1.1.49). Catalysed by glucose-6-phosphate 1-dehydrogenase: zwf (K7G93_001632). Alternatively: beta-D-Glucose 6-phosphate + NAD+ <=> D-Glucono-1,5-lactone 6-phosphate + NADH + H+ (R10907, EC 1.1.1.363). Catalysed by glucose-6-phosphate 1-dehydrogenase: zwf.
2. D-Glucono-1,5-lactone 6-phosphate <=> 6-Phospho-D-gluconate. D-Glucono-1,5-lactone 6-phosphate + H2O <=> 6-Phospho-D-gluconate (R02035, EC 3.1.1.31). Catalysed by 6-phosphogluconolactonase: pgl (K7G93_001631).
3. 6-Phospho-D-gluconate <=> D-Ribulose 5-phosphate. 6-Phospho-D-gluconate + NADP+ <=> D-Ribulose 5-phosphate + CO2 + NADPH + H+ (R01528, EC 1.1.1.44). Catalysed by 6-phosphogluconate dehydrogenase: gnd (K7G93_001629). Alternatively: 6-Phospho-D-gluconate + NAD+ <=> D-Ribulose 5-phosphate + CO2 + NADH + H+ (R10221, EC 1.1.1.343). Catalysed by 6-phosphogluconate dehydrogenase: gnd.
4. D-Ribulose 5-phosphate <=> D-Xylulose 5-phosphate (R01529, EC 5.1.3.1). Catalysed by ribulose-phosphate 3-epimerase: rpe (K7G93_001814), K7G93_001869.
5. From the product of step 3: D-Ribulose 5-phosphate <=> D-Ribose 5-phosphate. D-Ribose 5-phosphate <=> D-Ribulose 5-phosphate (R01056, EC 5.3.1.6). Catalysed by ribose 5-phosphate isomerase A: rpiA (K7G93_001999); ribose 5-phosphate isomerase B: rpiB (K7G93_001331).
6. D-Ribose 5-phosphate + D-Xylulose 5-phosphate <=> Sedoheptulose 7-phosphate + D-Glyceraldehyde 3-phosphate. Sedoheptulose 7-phosphate + D-Glyceraldehyde 3-phosphate <=> D-Ribose 5-phosphate + D-Xylulose 5-phosphate (R01641, EC 2.2.1.1). Catalysed by transketolase: tkt (K7G93_001324), tkt (K7G93_001831).
7. Sedoheptulose 7-phosphate + D-Glyceraldehyde 3-phosphate <=> D-Erythrose 4-phosphate + D-Fructose 6-phosphate (R08575, EC 2.2.1.2). Catalysed by transaldolase: tal (K7G93_001325), tal (K7G93_001796).
8. D-Erythrose 4-phosphate + D-Xylulose 5-phosphate <=> D-Fructose 6-phosphate + D-Glyceraldehyde 3-phosphate. D-Fructose 6-phosphate + D-Glyceraldehyde 3-phosphate <=> D-Erythrose 4-phosphate + D-Xylulose 5-phosphate (R01067, EC 2.2.1.1). Catalysed by transketolase: tkt.
9. D-Fructose 6-phosphate <=> alpha-D-Glucose 6-phosphate. alpha-D-Glucose 6-phosphate <=> D-Fructose 6-phosphate (R13199, EC 5.3.1.9). Catalysed by glucose-6-phosphate isomerase: pgi (K7G93_000422).
10. alpha-D-Glucose 6-phosphate <=> beta-D-Glucose 6-phosphate (R02739, EC 5.1.3.15, 5.3.1.9). Catalysed by glucose-6-phosphate 1-epimerase: K7G93_000814; glucose-6-phosphate isomerase: pgi.

## Citrate cycle (TCA cycle, Krebs cycle) (module M00009, complete in this genome)
1. Acetyl-CoA + Oxaloacetate <=> Citrate. Citrate + CoA <=> Acetyl-CoA + H2O + Oxaloacetate (R00351, EC 2.3.3.1). Catalysed by citrate synthase: K7G93_001069.
2. Citrate <=> Isocitrate. Citrate <=> cis-Aconitate + H2O (R01325, EC 4.2.1.3). Catalysed by aconitate hydratase 2 / 2-methylisocitrate dehydratase: acnB (K7G93_000246). Then: Isocitrate <=> cis-Aconitate + H2O (R01900, EC 4.2.1.3). Catalysed by aconitate hydratase 2 / 2-methylisocitrate dehydratase: acnB. Alternatively: Citrate <=> Isocitrate (R01324, EC 4.2.1.3). Catalysed by aconitate hydratase 2 / 2-methylisocitrate dehydratase: acnB.
3. Isocitrate <=> 2-Oxoglutarate. Isocitrate + NADP+ <=> Oxalosuccinate + NADPH + H+ (R01899, EC 1.1.1.42). Catalysed by isocitrate dehydrogenase: icd (K7G93_001801). Then: Oxalosuccinate <=> 2-Oxoglutarate + CO2 (R00268, EC 1.1.1.42). Catalysed by isocitrate dehydrogenase: icd. Alternatively: Isocitrate + NADP+ <=> 2-Oxoglutarate + CO2 + NADPH + H+ (R00267, EC 1.1.1.42). Catalysed by isocitrate dehydrogenase: icd.
4. 2-Oxoglutarate + Enzyme N6-(lipoyl)lysine => [Dihydrolipoyllysine-residue succinyltransferase] S-succinyldihydrolipoyllysine. 2-Oxoglutarate + Thiamin diphosphate <=> 3-Carboxy-1-hydroxypropyl-ThPP + CO2 (R00621, EC 1.2.4.2). Catalysed by 2-oxoglutarate dehydrogenase E1 component: sucA (K7G93_001068). Then: 3-Carboxy-1-hydroxypropyl-ThPP + Enzyme N6-(lipoyl)lysine <=> [Dihydrolipoyllysine-residue succinyltransferase] S-succinyldihydrolipoyllysine + Thiamin diphosphate (R03316, EC 1.2.4.2). Catalysed by 2-oxoglutarate dehydrogenase E1 component: sucA. Alternatively: 2-Oxoglutarate + Enzyme N6-(lipoyl)lysine <=> [Dihydrolipoyllysine-residue succinyltransferase] S-succinyldihydrolipoyllysine + CO2 (R01700, EC 1.2.4.2). Catalysed by 2-oxoglutarate dehydrogenase E1 component: sucA.
5. [Dihydrolipoyllysine-residue succinyltransferase] S-succinyldihydrolipoyllysine => Succinyl-CoA + Enzyme N6-(dihydrolipoyl)lysine. Succinyl-CoA + Enzyme N6-(dihydrolipoyl)lysine <=> CoA + [Dihydrolipoyllysine-residue succinyltransferase] S-succinyldihydrolipoyllysine (R02570, EC 2.3.1.61). Catalysed by 2-oxoglutarate dehydrogenase E2 component (dihydrolipoamide succinyltransferase): odhB (K7G93_001067).
6. Enzyme N6-(dihydrolipoyl)lysine <=> Enzyme N6-(lipoyl)lysine. Enzyme N6-(dihydrolipoyl)lysine + NAD+ <=> Enzyme N6-(lipoyl)lysine + NADH + H+ (R07618, EC 1.8.1.4). Catalysed by dihydrolipoyl dehydrogenase: lpdA (K7G93_000353).
7. Succinyl-CoA <=> Succinate. ATP + Succinate + CoA <=> ADP + Orthophosphate + Succinyl-CoA (R00405, EC 6.2.1.5). Catalysed by succinyl-CoA synthetase alpha subunit: sucD (K7G93_001064); succinyl-CoA synthetase beta subunit: sucC (K7G93_001065).
8. Succinate <=> Fumarate. Quinone + Succinate <=> Hydroquinone + Fumarate (R02164, EC 1.3.5.1). Catalysed by succinate dehydrogenase flavoprotein subunit: frdA (K7G93_001096); succinate dehydrogenase iron-sulfur subunit: K7G93_001097; succinate dehydrogenase subunit C: frdC (K7G93_001098); succinate dehydrogenase subunit D: frdD (K7G93_001099).
9. Fumarate <=> (S)-Malate. (S)-Malate <=> Fumarate + H2O (R01082, EC 4.2.1.2). Catalysed by fumarate hydratase, class II: fumC (K7G93_000983).
10. (S)-Malate <=> Oxaloacetate. (S)-Malate + NAD+ <=> Oxaloacetate + NADH + H+ (R00342, EC 1.1.1.37). Catalysed by malate dehydrogenase: mdh (K7G93_000631).

## Valine/isoleucine biosynthesis, pyruvate => valine / 2-oxobutanoate => isoleucine (module M00019, complete in this genome)
1. Pyruvate <=> (S)-2-Acetolactate. (S)-2-Acetolactate + CO2 <=> 2 Pyruvate (R00226, EC 2.2.1.6). Catalysed by acetolactate synthase I/II/III large subunit: K7G93_000933, ilvG (K7G93_001826); acetolactate synthase I/III small subunit: ilvN (K7G93_000932); acetolactate synthase II small subunit: ilvM (K7G93_001825).
2. (S)-2-Acetolactate <=> 3-Hydroxy-3-methyl-2-oxobutanoic acid (R05071, EC 1.1.1.86). Catalysed by ketol-acid reductoisomerase: ilvC (K7G93_001872).
3. 3-Hydroxy-3-methyl-2-oxobutanoic acid => (R)-2,3-Dihydroxy-3-methylbutanoate. (R)-2,3-Dihydroxy-3-methylbutanoate + NADP+ <=> 3-Hydroxy-3-methyl-2-oxobutanoic acid + NADPH + H+ (R04440, EC 1.1.1.86). Catalysed by ketol-acid reductoisomerase: ilvC.
* Alternative to steps 2-3: (S)-2-Acetolactate => (R)-2,3-Dihydroxy-3-methylbutanoate. (R)-2,3-Dihydroxy-3-methylbutanoate + NADP+ <=> (S)-2-Acetolactate + NADPH + H+ (R04439, EC 1.1.1.86). Catalysed by ketol-acid reductoisomerase: ilvC.
4. (R)-2,3-Dihydroxy-3-methylbutanoate <=> 3-Methyl-2-oxobutanoic acid. (R)-2,3-Dihydroxy-3-methylbutanoate <=> 3-Methyl-2-oxobutanoic acid + H2O (R04441, EC 4.2.1.9). Catalysed by dihydroxy-acid dehydratase: ilvD (K7G93_001821).
5. 3-Methyl-2-oxobutanoic acid <=> L-Valine. L-Valine + 2-Oxoglutarate <=> 3-Methyl-2-oxobutanoic acid + L-Glutamate (R01214, EC 2.6.1.42). Catalysed by branched-chain amino acid aminotransferase: K7G93_000648.
6. New starting compound: 2-Oxobutanoate <=> (S)-2-Aceto-2-hydroxybutanoate. Pyruvate + 2-Oxobutanoate <=> (S)-2-Aceto-2-hydroxybutanoate + CO2 (R08648, EC 2.2.1.6). Catalysed by acetolactate synthase I/II/III large subunit: K7G93_000933, ilvG; acetolactate synthase I/III small subunit: ilvN; acetolactate synthase II small subunit: ilvM.
7. (S)-2-Aceto-2-hydroxybutanoate <=> (R)-3-Hydroxy-3-methyl-2-oxopentanoate (R05069, EC 1.1.1.86). Catalysed by ketol-acid reductoisomerase: ilvC.
8. (R)-3-Hydroxy-3-methyl-2-oxopentanoate => (R)-2,3-Dihydroxy-3-methylpentanoate. (R)-2,3-Dihydroxy-3-methylpentanoate + NADP+ <=> (R)-3-Hydroxy-3-methyl-2-oxopentanoate + NADPH + H+ (R05068, EC 1.1.1.86). Catalysed by ketol-acid reductoisomerase: ilvC.
9. (R)-2,3-Dihydroxy-3-methylpentanoate <=> (S)-3-Methyl-2-oxopentanoic acid. (R)-2,3-Dihydroxy-3-methylpentanoate <=> (S)-3-Methyl-2-oxopentanoic acid + H2O (R05070, EC 4.2.1.9). Catalysed by dihydroxy-acid dehydratase: ilvD.
10. (S)-3-Methyl-2-oxopentanoic acid <=> L-Isoleucine. L-Isoleucine + 2-Oxoglutarate <=> (S)-3-Methyl-2-oxopentanoic acid + L-Glutamate (R02199, EC 2.6.1.42). Catalysed by branched-chain amino acid aminotransferase: K7G93_000648.

## Histidine biosynthesis, PRPP => histidine (module M00026, complete in this genome)
1. 5-Phospho-alpha-D-ribose 1-diphosphate <=> 1-(5-Phospho-D-ribosyl)-ATP. 1-(5-Phospho-D-ribosyl)-ATP + Diphosphate <=> ATP + 5-Phospho-alpha-D-ribose 1-diphosphate (R01071, EC 2.4.2.17). Catalysed by ATP phosphoribosyltransferase: hisG (K7G93_002059).
2. 1-(5-Phospho-D-ribosyl)-ATP <=> Phosphoribosyl-AMP. 1-(5-Phospho-D-ribosyl)-ATP + H2O <=> Phosphoribosyl-AMP + Diphosphate (R04035, EC 3.6.1.31). Catalysed by phosphoribosyl-AMP cyclohydrolase / phosphoribosyl-ATP pyrophosphohydrolase: K7G93_002050.
3. Phosphoribosyl-AMP <=> 5-(5-Phospho-D-ribosylaminoformimino)-1-(5-phosphoribosyl)-imidazole-4-carboxamide. Phosphoribosyl-AMP + H2O <=> 5-(5-Phospho-D-ribosylaminoformimino)-1-(5-phosphoribosyl)-imidazole-4-carboxamide (R04037, EC 3.5.4.19). Catalysed by phosphoribosyl-AMP cyclohydrolase / phosphoribosyl-ATP pyrophosphohydrolase: K7G93_002050.
4. 5-(5-Phospho-D-ribosylaminoformimino)-1-(5-phosphoribosyl)-imidazole-4-carboxamide <=> N-(5'-Phospho-D-1'-ribulosylformimino)-5-amino-1-(5''-phospho-D-ribosyl)-4-imidazolecarboxamide (R04640, EC 5.3.1.16). Catalysed by phosphoribosylformimino-5-aminoimidazole carboxamide ribotide isomerase: hisA (K7G93_002052).
5. N-(5'-Phospho-D-1'-ribulosylformimino)-5-amino-1-(5''-phospho-D-ribosyl)-4-imidazolecarboxamide <=> D-erythro-1-(Imidazol-4-yl)glycerol 3-phosphate. N-(5'-Phospho-D-1'-ribulosylformimino)-5-amino-1-(5''-phospho-D-ribosyl)-4-imidazolecarboxamide + L-Glutamine <=> D-erythro-1-(Imidazol-4-yl)glycerol 3-phosphate + 1-(5'-Phosphoribosyl)-5-amino-4-imidazolecarboxamide + L-Glutamate (R04558, EC 4.3.2.10). Catalysed by imidazole glycerol-phosphate synthase subunit HisF: hisF (K7G93_002051); imidazole glycerol-phosphate synthase subunit HisH: hisH (K7G93_002053).
6. D-erythro-1-(Imidazol-4-yl)glycerol 3-phosphate <=> 3-(Imidazol-4-yl)-2-oxopropyl phosphate. D-erythro-1-(Imidazol-4-yl)glycerol 3-phosphate <=> 3-(Imidazol-4-yl)-2-oxopropyl phosphate + H2O (R03457, EC 4.2.1.19). Catalysed by imidazoleglycerol-phosphate dehydratase / histidinol-phosphatase: hisB (K7G93_002055).
7. 3-(Imidazol-4-yl)-2-oxopropyl phosphate <=> L-Histidinol phosphate. L-Histidinol phosphate + 2-Oxoglutarate <=> 3-(Imidazol-4-yl)-2-oxopropyl phosphate + L-Glutamate (R03243, EC 2.6.1.9). Catalysed by histidinol-phosphate aminotransferase: hisC (K7G93_000997), hisC (K7G93_002056).
8. L-Histidinol phosphate <=> L-Histidinol. L-Histidinol phosphate + H2O <=> L-Histidinol + Orthophosphate (R03013, EC 3.1.3.15). Catalysed by imidazoleglycerol-phosphate dehydratase / histidinol-phosphatase: hisB.
9. L-Histidinol <=> L-Histidinal. L-Histidinol + NAD+ <=> L-Histidinal + NADH + H+ (R03012, EC 1.1.1.23). Catalysed by histidinol dehydrogenase: hisD (K7G93_002057).
10. L-Histidinal <=> L-Histidine. L-Histidinal + H2O + NAD+ <=> L-Histidine + NADH + H+ (R01163, EC 1.1.1.23). Catalysed by histidinol dehydrogenase: hisD.

## KDO2-lipid A biosynthesis, Raetz pathway, LpxL-LpxM type (module M00060, complete in this genome)
1. UDP-N-acetyl-alpha-D-glucosamine <=> UDP-3-O-(3-hydroxytetradecanoyl)-N-acetylglucosamine. (3R)-3-Hydroxytetradecanoyl-[acyl-carrier protein] + UDP-N-acetyl-alpha-D-glucosamine <=> Acyl-carrier protein + UDP-3-O-(3-hydroxytetradecanoyl)-N-acetylglucosamine (R04567, EC 2.3.1.129). Catalysed by UDP-N-acetylglucosamine acyltransferase: lpxA (K7G93_001283).
2. UDP-3-O-(3-hydroxytetradecanoyl)-N-acetylglucosamine <=> UDP-3-O-(3-hydroxytetradecanoyl)-D-glucosamine. UDP-3-O-(3-hydroxytetradecanoyl)-N-acetylglucosamine + H2O <=> UDP-3-O-(3-hydroxytetradecanoyl)-D-glucosamine + Acetate (R04587, EC 3.5.1.108). Catalysed by UDP-3-O-[3-hydroxymyristoyl] N-acetylglucosamine deacetylase: lpxC (K7G93_001152).
